One subsystem of Path2Models BMID000000141502, a genome-scale metabolic model of Escherichia coli O139:H28 (strain E24377A / ETEC): 2 reactions and 4 genes.
The model assigns no subsystems; reactions are grouped by the KEGG pathway of their KEGG reaction, so a group may be only a fragment of its pathway. Arrows are two-way because the pipeline did not curate directions.

1. 1-hydroxymethylnaphthalene:NAD+ oxidoreductase, EC 1.1.1.1
   H(+) + NADH(2-) + 1-naphthaldehyde ⇌ (1-naphthyl)methanol + NAD(+)  (intracellular)
   Genes: EcE24377A_0381 or EcE24377A_1389 or EcE24377A_1660 or EcE24377A_4087

2. (2-naphthyl)methanol:NAD+ oxidoreductase, EC 1.1.1.1, 1.1.1.90
   H(+) + NADH(2-) + 2-naphthaldehyde ⇌ (2-naphthyl)methanol + NAD(+)  (intracellular)
   Genes: EcE24377A_0381 or EcE24377A_1389 or EcE24377A_1660 or EcE24377A_4087

Genes: EcE24377A_0381, EcE24377A_1389, EcE24377A_1660, EcE24377A_4087

Subsystem: Naphthalene degradation